# Metabolic pathways - Gordonia sp. KTR9 (part 9 of 9)
KEGG pathway gor01100
Organism: Gordonia sp. KTR9 (Prokaryotes > Bacteria > Actinomycetota > Gordonia)
Genes are placed on KEGG's reference pathway by orthology. The organism may not use every step.

Further reactions
* Ethanol <=> Acetaldehyde. Ethanol + NAD+ <=> Acetaldehyde + NADH + H+ (R00754, EC 1.1.1.1). Catalysed by S-(hydroxymethyl)glutathione dehydrogenase / alcohol dehydrogenase: KTR9_3120; alcohol dehydrogenase, propanol-preferring: KTR9_2522, KTR9_4438.
* Dolichyl phosphate D-mannose <=> GDP-mannose + Dolichyl phosphate. GDP-mannose + Dolichyl phosphate <=> GDP + Dolichyl phosphate D-mannose (R01009, EC 2.4.1.83). Catalysed by dolichol-phosphate mannosyltransferase: KTR9_2395.
* D-Ribose <=> D-Ribose 5-phosphate. ATP + D-Ribose <=> ADP + D-Ribose 5-phosphate (R01051, EC 2.7.1.15). Catalysed by ribokinase: KTR9_4137.
* Butanal <=> Butanoyl-CoA. Butanal + CoA + NAD+ <=> Butanoyl-CoA + NADH + H+ (R01172, EC 1.2.1.10). Catalysed by acetaldehyde dehydrogenase: hsaG.
* O-Acetyl-L-homoserine <=> L-Homocysteine. O-Acetyl-L-homoserine + Hydrogen sulfide <=> L-Homocysteine + Acetate (R01287, EC 2.5.1.49). Catalysed by O-acetylhomoserine (thiol)-lyase: KTR9_0253, KTR9_1694.
* 5-Methylcytosine <=> Thymine. 5-Methylcytosine + H2O <=> Thymine + Ammonia (R01411, EC 3.5.4.1). Catalysed by cytosine/creatinine deaminase: KTR9_4058; cytosine/creatinine deaminase: KTR9_3428.
* Cob(I)alamin <=> Cobamide coenzyme. ATP + Cob(I)alamin <=> Triphosphate + Cobamide coenzyme (R01492, EC 2.5.1.17). Catalysed by cob(I)alamin adenosyltransferase: KTR9_1870; cob(I)alamin adenosyltransferase: KTR9_2062.
* Pyridoxal <=> Pyridoxamine. Pyridoxamine + H2O + Oxygen <=> Pyridoxal + Ammonia + Hydrogen peroxide (R01710, EC 1.4.3.5). Catalysed by pyridoxamine 5'-phosphate oxidase: KTR9_1166, KTR9_4064.
* Pyridoxal <=> Pyridoxine. Pyridoxine + Oxygen <=> Pyridoxal + Hydrogen peroxide (R01711, EC 1.4.3.5). Catalysed by pyridoxamine 5'-phosphate oxidase: KTR9_1166, KTR9_4064.
* (R)-S-Lactoylglutathione <=> (R)-Lactate. (R)-S-Lactoylglutathione + H2O <=> Glutathione + (R)-Lactate (R01736, EC 3.1.2.6). Catalysed by hydroxyacylglutathione hydrolase: KTR9_2227, KTR9_2673.
* O-Acetyl-L-homoserine <=> L-Homoserine. Acetyl-CoA + L-Homoserine <=> CoA + O-Acetyl-L-homoserine (R01776, EC 2.3.1.31). Catalysed by homoserine O-acetyltransferase/O-succinyltransferase: KTR9_1693.
* Quinate <=> 3-Dehydroquinate. Quinate + NAD+ <=> 3-Dehydroquinate + NADH + H+ (R01872, EC 1.1.1.24). Catalysed by quinate/shikimate dehydrogenase (NAD+): KTR9_3202.
* O-Acetyl-L-homoserine <=> L-Homocysteine. O-Acetyl-L-homoserine + Thiosulfate + Thioredoxin + H+ <=> L-Homocysteine + Sulfite + Thioredoxin disulfide + Acetate (R02026). Catalysed by cystathionine gamma-synthase: KTR9_1594; O-acetylhomoserine (thiol)-lyase: KTR9_0253, KTR9_1694.
* Imidazole-4-acetaldehyde <=> Imidazole-4-acetate. Imidazole-4-acetaldehyde + NAD+ + H2O <=> Imidazole-4-acetate + NADH + H+ (R04065, EC 1.2.1.3). Catalysed by aldehyde dehydrogenase (NAD+): KTR9_0526, KTR9_0555, KTR9_0570, KTR9_0856, KTR9_1017, KTR9_1518, KTR9_2818, KTR9_2839, KTR9_2849, KTR9_3787, KTR9_4345.
* Nicotinamide-beta-riboside <=> Nicotinamide. Nicotinamide-beta-riboside + Orthophosphate <=> Nicotinamide + alpha-D-Ribose 1-phosphate (R02294, EC 2.4.2.1). Catalysed by purine-nucleoside phosphorylase: KTR9_1720.
* Nicotinamide D-ribonucleotide <=> NAD+. NAD+ + H2O <=> AMP + Nicotinamide D-ribonucleotide (R00103, EC 3.6.1.22, 3.6.1.9). Catalysed by NAD+ diphosphatase: KTR9_3526; nucleoside triphosphate diphosphatase: KTR9_1475.
* Nicotinamide D-ribonucleotide <=> NAD+. ATP + Nicotinamide D-ribonucleotide <=> Diphosphate + NAD+ (R00137, EC 2.7.7.18). Catalysed by nicotinate-nucleotide adenylyltransferase: KTR9_3228.
* Nicotinamide D-ribonucleotide <=> Nicotinate D-ribonucleotide. Nicotinamide D-ribonucleotide + H2O <=> Nicotinate D-ribonucleotide + Ammonia (R02322, EC 3.5.1.42). Catalysed by nicotinamide-nucleotide amidase: KTR9_2358.
* L-Rhamnose <=> L-Rhamnulose (R02437, EC 5.3.1.14). Catalysed by L-rhamnose isomerase / sugar isomerase: KTR9_1580.
* L-Rhamnulose <=> L-Rhamnulose 1-phosphate. ATP + L-Rhamnulose <=> ADP + L-Rhamnulose 1-phosphate (R03014, EC 2.7.1.5). Catalysed by rhamnulokinase: KTR9_1578.
* Deoxycytidine <=> Deoxyuridine. Deoxycytidine + H2O <=> Deoxyuridine + Ammonia (R02485, EC 3.5.4.5). Catalysed by cytidine deaminase: KTR9_1711.
* Deoxyuridine <=> Uracil. Deoxyuridine + Orthophosphate <=> Uracil + 2-Deoxy-D-ribose 1-phosphate (R02484, EC 2.4.2.4, 2.4.2.1). Catalysed by thymidine phosphorylase: KTR9_1712; purine-nucleoside phosphorylase: KTR9_1720.
* beta-D-Fructose 6-phosphate <=> alpha-D-Glucose 6-phosphate. alpha-D-Glucose 6-phosphate <=> beta-D-Fructose 6-phosphate (R02740, EC 5.3.1.9). Catalysed by glucose-6-phosphate isomerase: KTR9_1241.
* 2-Deoxy-D-ribose 5-phosphate <=> D-Glyceraldehyde 3-phosphate. 2-Deoxy-D-ribose 5-phosphate <=> D-Glyceraldehyde 3-phosphate + Acetaldehyde (R01066, EC 4.1.2.4). Catalysed by deoxyribose-phosphate aldolase: KTR9_0673.
* 2-Deoxy-D-ribose 5-phosphate <=> Deoxyribose. 2-Deoxy-D-ribose 5-phosphate + ADP <=> Deoxyribose + ATP (R02750, EC 2.7.1.15). Catalysed by ribokinase: KTR9_4137.
* 3-Oxoacyl-[acyl-carrier protein] <=> (3R)-3-Hydroxyacyl-[acyl-carrier protein]. (3R)-3-Hydroxyacyl-[acyl-carrier protein] + NADP+ <=> 3-Oxoacyl-[acyl-carrier protein] + NADPH + H+ (R02767, EC 1.1.1.100). Catalysed by 3-oxoacyl-[acyl-carrier protein] reductase: KTR9_0224, KTR9_1440, KTR9_1461, KTR9_1548, KTR9_1551, KTR9_1760, KTR9_3194, KTR9_3199, KTR9_3779, KTR9_4298, KTR9_4357, KTR9_4453.
* UDP-N-acetylmuramoyl-L-alanine <=> UDP-N-acetylmuramoyl-L-alanyl-D-glutamate. ATP + UDP-N-acetylmuramoyl-L-alanine + D-Glutamate <=> ADP + Orthophosphate + UDP-N-acetylmuramoyl-L-alanyl-D-glutamate (R02783, EC 6.3.2.9). Catalysed by UDP-N-acetylmuramoylalanine--D-glutamate ligase: KTR9_3010.
* UDP-N-acetylmuramoyl-L-alanyl-gamma-D-glutamyl-L-lysine <=> UDPMurNAc(oyl-L-Ala-D-gamma-Glu-L-Lys-D-Ala-D-Ala). ATP + UDP-N-acetylmuramoyl-L-alanyl-gamma-D-glutamyl-L-lysine + D-Alanyl-D-alanine <=> ADP + Orthophosphate + UDPMurNAc(oyl-L-Ala-D-gamma-Glu-L-Lys-D-Ala-D-Ala) (R04573, EC 6.3.2.10). Catalysed by UDP-N-acetylmuramoyl-tripeptide--D-alanyl-D-alanine ligase: KTR9_0339.
* UDPMurNAc(oyl-L-Ala-D-gamma-Glu-L-Lys-D-Ala-D-Ala) <=> MurAc(oyl-L-Ala-D-gamma-Glu-L-Lys-D-Ala-D-Ala)-diphospho-undecaprenol. UDPMurNAc(oyl-L-Ala-D-gamma-Glu-L-Lys-D-Ala-D-Ala) + di-trans,poly-cis-Undecaprenyl phosphate <=> UMP + MurAc(oyl-L-Ala-D-gamma-Glu-L-Lys-D-Ala-D-Ala)-diphospho-undecaprenol (R05629, EC 2.7.8.13). Catalysed by phospho-N-acetylmuramoyl-pentapeptide-transferase: KTR9_3011.
* MurAc(oyl-L-Ala-D-gamma-Glu-L-Lys-D-Ala-D-Ala)-diphospho-undecaprenol <=> Undecaprenyl-diphospho-N-acetylmuramoyl-(N-acetylglucosamine)-L-alanyl-gamma-D-glutamyl-L-lysyl-D-alanyl-D-alanine. MurAc(oyl-L-Ala-D-gamma-Glu-L-Lys-D-Ala-D-Ala)-diphospho-undecaprenol + UDP-N-acetyl-alpha-D-glucosamine <=> Undecaprenyl-diphospho-N-acetylmuramoyl-(N-acetylglucosamine)-L-alanyl-gamma-D-glutamyl-L-lysyl-D-alanyl-D-alanine + UDP (R05662, EC 2.4.1.227). Catalysed by UDP-N-acetylglucosamine--N-acetylmuramyl-(pentapeptide) pyrophosphoryl-undecaprenol N-acetylglucosamine transferase: KTR9_3008.
* Undecaprenyl-diphospho-N-acetylmuramoyl-(N-acetylglucosamine)-L-alanyl-gamma-D-glutamyl-L-lysyl-D-alanyl-D-alanine <=> Undecaprenyl-diphospho-N-acetylmuramoyl-(N-acetylglucosamine)-L-alanyl-D-isoglutaminyl-L-lysyl-D-alanyl-D-alanine. ATP + Undecaprenyl-diphospho-N-acetylmuramoyl-(N-acetylglucosamine)-L-alanyl-gamma-D-glutamyl-L-lysyl-D-alanyl-D-alanine + Ammonia <=> ADP + Orthophosphate + Undecaprenyl-diphospho-N-acetylmuramoyl-(N-acetylglucosamine)-L-alanyl-D-isoglutaminyl-L-lysyl-D-alanyl-D-alanine (R05030, EC 6.3.5.13). Catalysed by lipid II isoglutaminyl synthase (glutamine-hydrolysing): KTR9_0368; lipid II isoglutaminyl synthase (glutamine-hydrolysing): KTR9_0369.
* XTP <=> Xanthosine 5'-phosphate. XTP + H2O <=> Xanthosine 5'-phosphate + Diphosphate (R02720, EC 3.6.1.66). Catalysed by XTP/dITP diphosphohydrolase: KTR9_1904.
* Pantetheine <=> Pantetheine 4'-phosphate. ATP + Pantetheine <=> ADP + Pantetheine 4'-phosphate (R02971, EC 2.7.1.33). Catalysed by type I pantothenate kinase: KTR9_1622; type III pantothenate kinase: KTR9_3933.
* 3-Mercaptolactate <=> Mercaptopyruvate. 3-Mercaptolactate + NAD+ <=> Mercaptopyruvate + NADH + H+ (R03104, EC 1.1.1.27). Catalysed by L-lactate dehydrogenase: KTR9_0979.
* UDP-N-acetylmuramoyl-L-alanine <=> UDP-N-acetylmuramate. ATP + UDP-N-acetylmuramate + L-Alanine <=> ADP + Orthophosphate + UDP-N-acetylmuramoyl-L-alanine (R03193, EC 6.3.2.8). Catalysed by UDP-N-acetylmuramate--alanine ligase: KTR9_3007.
* O-Acetyl-L-homoserine <=> L-Cystathionine. O-Acetyl-L-homoserine + L-Cysteine <=> L-Cystathionine + Acetate (R03217, EC 2.5.1.48). Catalysed by cystathionine gamma-synthase: KTR9_1594.
* 4-Trimethylammoniobutanal <=> 4-Trimethylammoniobutanoate. 4-Trimethylammoniobutanal + NAD+ + H2O <=> 4-Trimethylammoniobutanoate + NADH + H+ (R03283, EC 1.2.1.3). Catalysed by aldehyde dehydrogenase (NAD+): KTR9_0526, KTR9_0555, KTR9_0570, KTR9_0856, KTR9_1017, KTR9_1518, KTR9_2818, KTR9_2839, KTR9_2849, KTR9_3787, KTR9_4345.
* 2-Carboxy-2,5-dihydro-5-oxofuran-2-acetate <=> 3-Carboxy-cis,cis-muconate (R03307, EC 5.5.1.2). Catalysed by 3-carboxy-cis,cis-muconate cycloisomerase: KTR9_3207.
* 3-Carboxy-cis,cis-muconate <=> 3,4-Dihydroxybenzoate. 3,4-Dihydroxybenzoate + Oxygen <=> 3-Carboxy-cis,cis-muconate (R01631, EC 1.13.11.3). Catalysed by protocatechuate 3,4-dioxygenase, alpha subunit: KTR9_3206; protocatechuate 3,4-dioxygenase, beta subunit: KTR9_3205.
* 2-Carboxy-2,5-dihydro-5-oxofuran-2-acetate <=> 2-Oxo-2,3-dihydrofuran-5-acetate. 2-Carboxy-2,5-dihydro-5-oxofuran-2-acetate <=> 2-Oxo-2,3-dihydrofuran-5-acetate + CO2 (R03470, EC 4.1.1.44). Catalysed by 4-carboxymuconolactone decarboxylase: KTR9_3208, KTR9_3790.
* Cyanate <=> Carbamate. Cyanate + H+ + HCO3- <=> CO2 + Carbamate (R03546, EC 4.2.1.104). Catalysed by cyanate lyase: KTR9_3426.
* Carbamate <=> Carbamoyl phosphate. ATP + Carbamate <=> ADP + Carbamoyl phosphate (R01395, EC 6.3.5.5). Catalysed by carbamoyl-phosphate synthase large subunit: KTR9_2257; carbamoyl-phosphate synthase small subunit: KTR9_2256.
* D-Allose 6-phosphate <=> D-Allulose 6-phosphate (R09030, EC 5.3.1.6). Catalysed by ribose 5-phosphate isomerase B: KTR9_1971.
* L-Selenocysteine <=> L-Alanine + Hydrogen selenide. L-Selenocysteine + Reduced acceptor <=> Hydrogen selenide + L-Alanine + Acceptor (R03599, EC 4.4.1.16). Catalysed by cysteine desulfurase / selenocysteine lyase: KTR9_2303.
* Phylloquinone <=> Phylloquinol. Phylloquinone + NADH + H+ <=> Phylloquinol + NAD+ (R03816, EC 1.6.5.2). Catalysed by NAD(P)H dehydrogenase (quinone): KTR9_0042; NAD(P)H dehydrogenase (quinone): KTR9_3131.
* Glutaminyl-tRNA <=> L-Glutamyl-tRNA(Gln). Glutaminyl-tRNA + L-Glutamate + Orthophosphate + ADP <=> L-Glutamyl-tRNA(Gln) + L-Glutamine + ATP + H2O (R03905, EC 6.3.5.7). Catalysed by aspartyl-tRNA(Asn)/glutamyl-tRNA(Gln) amidotransferase subunit A: KTR9_3283, KTR9_4014; aspartyl-tRNA(Asn)/glutamyl-tRNA(Gln) amidotransferase subunit B: KTR9_3276; aspartyl-tRNA(Asn)/glutamyl-tRNA(Gln) amidotransferase subunit C: KTR9_3284.
* 3-Hydroxyisovaleryl-CoA <=> 3-Methylcrotonyl-CoA. 3-Hydroxyisovaleryl-CoA <=> 3-Methylcrotonyl-CoA + H2O (R04137, EC 4.2.1.17). Catalysed by enoyl-CoA hydratase: KTR9_0809, KTR9_3312, KTR9_4097; 3-hydroxyacyl-CoA dehydrogenase / enoyl-CoA hydratase / 3-hydroxybutyryl-CoA epimerase: KTR9_4411.
* (2S,3S)-3-Hydroxy-2-methylbutanoyl-CoA <=> 2-Methylacetoacetyl-CoA. (2S,3S)-3-Hydroxy-2-methylbutanoyl-CoA + NAD+ <=> 2-Methylacetoacetyl-CoA + NADH + H+ (R04203, EC 1.1.1.35). Catalysed by 3-hydroxyacyl-CoA dehydrogenase / enoyl-CoA hydratase / 3-hydroxybutyryl-CoA epimerase: KTR9_4411.
* (2S,3S)-3-Hydroxy-2-methylbutanoyl-CoA <=> 2-Methylbut-2-enoyl-CoA. (2S,3S)-3-Hydroxy-2-methylbutanoyl-CoA <=> 2-Methylbut-2-enoyl-CoA + H2O (R04204, EC 4.2.1.17). Catalysed by enoyl-CoA hydratase: KTR9_0809, KTR9_3312, KTR9_4097; 3-hydroxyacyl-CoA dehydrogenase / enoyl-CoA hydratase / 3-hydroxybutyryl-CoA epimerase: KTR9_4411.
* 2-Methylbut-2-enoyl-CoA <=> (S)-2-Methylbutanoyl-CoA. (S)-2-Methylbutanoyl-CoA + Acceptor <=> 2-Methylbut-2-enoyl-CoA + Reduced acceptor (R03172, EC 1.3.8.5, 1.3.8.7). Catalysed by acyl-CoA dehydrogenase: KTR9_0548, KTR9_0721, KTR9_0807, KTR9_1148, KTR9_1549, KTR9_3505, KTR9_3769, KTR9_4430, KTR9_4455, KTR9_4552, KTR9_4722; short-chain 2-methylacyl-CoA dehydrogenase: KTR9_1273.
* 4-Hydroxyphenylethanol <=> 4-Hydroxyphenylacetaldehyde. 4-Hydroxyphenylethanol + NAD+ <=> 4-Hydroxyphenylacetaldehyde + NADH + H+ (R04304, EC 1.1.1.90). Catalysed by aryl-alcohol dehydrogenase: KTR9_0719, KTR9_2809.
* 4-Carboxy-4-hydroxy-2-oxoadipate <=> (1E)-4-Oxobut-1-ene-1,2,4-tricarboxylate. 4-Carboxy-4-hydroxy-2-oxoadipate <=> (1E)-4-Oxobut-1-ene-1,2,4-tricarboxylate + H2O (R04478, EC 4.2.1.83). Catalysed by 4-oxalmesaconate hydratase: KTR9_0702.
* Phenylpropanoate <=> cis-3-(Carboxy-ethyl)-3,5-cyclo-hexadiene-1,2-diol. Phenylpropanoate + Oxygen + NADH + H+ <=> cis-3-(Carboxy-ethyl)-3,5-cyclo-hexadiene-1,2-diol + NAD+ (R06782, EC 1.14.12.19). Catalysed by 3-phenylpropionate/trans-cinnamate dioxygenase ferredoxin reductase component: KTR9_1267, KTR9_2843, KTR9_2918, KTR9_5381; 3-phenylpropionate/trans-cinnamate dioxygenase subunit alpha: KTR9_1265; 3-phenylpropionate/trans-cinnamate dioxygenase ferredoxin component: KTR9_1262.
* 5-Hydroxyindoleacetaldehyde <=> 5-Hydroxyindoleacetate. 5-Hydroxyindoleacetaldehyde + NAD+ + H2O <=> 5-Hydroxyindoleacetate + H+ + NADH (R04903, EC 1.2.1.3). Catalysed by aldehyde dehydrogenase (NAD+): KTR9_0526, KTR9_0555, KTR9_0570, KTR9_0856, KTR9_1017, KTR9_1518, KTR9_2818, KTR9_2839, KTR9_2849, KTR9_3787, KTR9_4345.
* L-Selenocysteine <=> L-Selenocystathionine. O-Phosphorylhomoserine + L-Selenocysteine <=> L-Selenocystathionine + Orthophosphate (R04944, EC 2.5.1.48). Catalysed by cystathionine gamma-synthase: KTR9_1594.
* Selenohomocysteine <=> L-Selenomethionine. Selenohomocysteine + 5-Methyltetrahydropteroyltri-L-glutamate <=> L-Selenomethionine + Tetrahydropteroyltri-L-glutamate (R09365, EC 2.1.1.13, 2.1.1.14). Catalysed by 5-methyltetrahydrofolate--homocysteine methyltransferase: KTR9_2354; 5-methyltetrahydropteroyltriglutamate--homocysteine methyltransferase: KTR9_0162.
* L-Selenomethionine <=> Selenomethionyl-tRNA(Met). ATP + L-Selenomethionine + tRNA(Met) <=> AMP + Diphosphate + Selenomethionyl-tRNA(Met) (R04773, EC 6.1.1.10). Catalysed by methionyl-tRNA synthetase: KTR9_1419.
* L-Selenocysteine <=> L-Selenocystathionine. O-Succinyl-L-homoserine + L-Selenocysteine <=> L-Selenocystathionine + Succinate (R04946, EC 2.5.1.48). Catalysed by cystathionine gamma-synthase: KTR9_1594.
* trans-3-Chloroacrylic acid <=> trans-3-Chloroallyl aldehyde. trans-3-Chloroallyl aldehyde + H2O <=> trans-3-Chloroacrylic acid + 2 H+ (R05237, EC 1.2.1.3). Catalysed by aldehyde dehydrogenase (NAD+): KTR9_0526, KTR9_0555, KTR9_0570, KTR9_0856, KTR9_1017, KTR9_1518, KTR9_2818, KTR9_2839, KTR9_2849, KTR9_3787, KTR9_4345.
* trans-3-Chloroallyl aldehyde <=> trans-3-Chloro-2-propene-1-ol. trans-3-Chloro-2-propene-1-ol + NAD+ <=> trans-3-Chloroallyl aldehyde + NADH + H+ (R05233, EC 1.1.1.1). Catalysed by S-(hydroxymethyl)glutathione dehydrogenase / alcohol dehydrogenase: KTR9_3120; alcohol dehydrogenase, propanol-preferring: KTR9_2522, KTR9_4438.
* cis-3-Chloroacrylic acid <=> cis-3-Chloroallyl aldehyde. cis-3-Chloroallyl aldehyde + H2O <=> cis-3-Chloroacrylic acid + 2 H+ (R05238, EC 1.2.1.3). Catalysed by aldehyde dehydrogenase (NAD+): KTR9_0526, KTR9_0555, KTR9_0570, KTR9_0856, KTR9_1017, KTR9_1518, KTR9_2818, KTR9_2839, KTR9_2849, KTR9_3787, KTR9_4345.
* cis-3-Chloroallyl aldehyde <=> cis-3-Chloro-2-propene-1-ol. cis-3-Chloro-2-propene-1-ol + NAD+ <=> cis-3-Chloroallyl aldehyde + NADH + H+ (R05234, EC 1.1.1.1). Catalysed by S-(hydroxymethyl)glutathione dehydrogenase / alcohol dehydrogenase: KTR9_3120; alcohol dehydrogenase, propanol-preferring: KTR9_2522, KTR9_4438.
* Chloroacetic acid <=> Chloroacetaldehyde. Chloroacetaldehyde + NAD+ + H2O <=> Chloroacetic acid + NADH + H+ (R05286, EC 1.2.1.3). Catalysed by aldehyde dehydrogenase (NAD+): KTR9_0526, KTR9_0555, KTR9_0570, KTR9_0856, KTR9_1017, KTR9_1518, KTR9_2818, KTR9_2839, KTR9_2849, KTR9_3787, KTR9_4345.
* Chloroacetic acid <=> Glycolate. Chloroacetic acid + H2O <=> Glycolate + Hydrochloric acid (R05287, EC 3.8.1.2). Catalysed by 2-haloacid dehalogenase: KTR9_0403.
* Adipyl-CoA <=> 5-Carboxy-2-pentenoyl-CoA. Adipyl-CoA + FAD <=> 5-Carboxy-2-pentenoyl-CoA + FADH2 (R06943, EC 1.3.99.-). Catalysed by acyl-CoA dehydrogenase: KTR9_1439, KTR9_1546.
* cis-2-Chloro-4-carboxymethylenebut-2-en-1,4-olide <=> 2-Chloromaleylacetate. cis-2-Chloro-4-carboxymethylenebut-2-en-1,4-olide + H2O <=> 2-Chloromaleylacetate (R05511, EC 3.1.1.45). Catalysed by carboxymethylenebutenolidase: KTR9_4501.
* Cyanuric acid <=> 1-Carboxybiuret. Cyanuric acid + H2O <=> 1-Carboxybiuret (R12332, EC 3.5.2.15). Catalysed by cyanuric acid amidohydrolase: KTR9_4373.
* Biuret <=> Urea-1-carboxylate. Biuret + H2O <=> Urea-1-carboxylate + Ammonia (R05563, EC 3.5.1.84). Catalysed by biuret amidohydrolase: KTR9_4266, KTR9_4374.
* Cobalt-precorrin 3 <=> Cobalt-precorrin 4. Cobalt-precorrin 3 + S-Adenosyl-L-methionine <=> Cobalt-precorrin 4 + S-Adenosyl-L-homocysteine (R05809, EC 2.1.1.131). Catalysed by precorrin-2 C20-methyltransferase / precorrin-3B C17-methyltransferase: KTR9_2388.
* 4'-Hydroxyacetophenone <=> 4-Hydroxyphenyl acetate. 4'-Hydroxyacetophenone + NADPH + H+ + Oxygen <=> 4-Hydroxyphenyl acetate + NADP+ + H2O (R06892, EC 1.14.13.84). Catalysed by 4-hydroxyacetophenone monooxygenase: KTR9_0546, KTR9_2191, KTR9_3188.
* 2-Fluorobenzoate <=> 2-Fluorocyclohexadiene-cis,cis-1,2-diol-1-carboxylate. 2-Fluorobenzoate + NADH + H+ + Oxygen <=> 2-Fluorocyclohexadiene-cis,cis-1,2-diol-1-carboxylate + NAD+ (R08100, EC 1.14.12.10). Catalysed by benzoate/toluate 1,2-dioxygenase subunit alpha: KTR9_4088; benzoate/toluate 1,2-dioxygenase subunit beta: KTR9_4089; benzoate/toluate 1,2-dioxygenase reductase component: KTR9_4090.
* 3-Fluorobenzoate <=> 5-Fluorocyclohexadiene-cis,cis-1,2-diol-1-carboxylate. 3-Fluorobenzoate + NADH + H+ + Oxygen <=> 5-Fluorocyclohexadiene-cis,cis-1,2-diol-1-carboxylate + NAD+ (R08109, EC 1.14.12.10). Catalysed by benzoate/toluate 1,2-dioxygenase subunit alpha: KTR9_4088; benzoate/toluate 1,2-dioxygenase subunit beta: KTR9_4089; benzoate/toluate 1,2-dioxygenase reductase component: KTR9_4090.
* 4-Fluorocatechol <=> 3-Fluoro-cis,cis-muconate. 4-Fluorocatechol + Oxygen <=> 3-Fluoro-cis,cis-muconate (R08115, EC 1.13.11.1). Catalysed by catechol 1,2-dioxygenase: KTR9_4085.
* 4-Fluoromuconolactone <=> 2-Maleylacetate. 4-Fluoromuconolactone + H2O <=> 2-Maleylacetate + Hydrofluoric acid (R08121, EC 3.1.1.45). Catalysed by carboxymethylenebutenolidase: KTR9_4501.
* 4-Fluorobenzoate <=> 4-Fluorocyclohexadiene-cis,cis-1,2-diol-1-carboxylate. 4-Fluorobenzoate + NADH + H+ + Oxygen <=> 4-Fluorocyclohexadiene-cis,cis-1,2-diol-1-carboxylate + NAD+ (R08110, EC 1.14.12.10). Catalysed by benzoate/toluate 1,2-dioxygenase subunit alpha: KTR9_4088; benzoate/toluate 1,2-dioxygenase subunit beta: KTR9_4089; benzoate/toluate 1,2-dioxygenase reductase component: KTR9_4090.
* Linamarin <=> Acetone cyanohydrin. Linamarin + H2O <=> Acetone cyanohydrin + beta-D-Glucose (R10040, EC 3.2.1.21). Catalysed by beta-glucosidase: KTR9_0622; beta-glucosidase: KTR9_1389.
* Propane <=> Propan-2-ol. Propane + NADH + H+ + Oxygen <=> Propan-2-ol + NAD+ + H2O (R10702, EC 1.14.13.227). Catalysed by propane 2-monooxygenase large subunit: KTR9_3575; propane 2-monooxygenase small subunit: KTR9_3577; propane monooxygenase reductase component: KTR9_3576; propane monooxygenase coupling protein: KTR9_3578.
* Propan-2-ol <=> Acetone. Propan-2-ol + NAD+ <=> Acetone + NADH + H+ (R10703, EC 1.1.1.-). Catalysed by alcohol dehydrogenase: KTR9_0095; NAD+-dependent secondary alcohol dehydrogenase Adh1: KTR9_3581.
* (S)-2-Aminobutanoate <=> 2-Oxobutanoate. (S)-2-Aminobutanoate + 2-Oxoglutarate <=> 2-Oxobutanoate + L-Glutamate (R10991, EC 2.6.1.42). Catalysed by branched-chain amino acid aminotransferase: KTR9_3062.
* Triacylated phosphatidyl-myo-inositol tetramannoside <=> Triacylated phosphatidyl-myo-inositol pentamannoside. beta-D-Mannosylphosphodecaprenol + Triacylated phosphatidyl-myo-inositol tetramannoside <=> Decaprenol phosphate + Triacylated phosphatidyl-myo-inositol pentamannoside (R11997, EC 2.4.1.-). Catalysed by alpha-1,2-mannosyltransferase: KTR9_3030.
* Bilirubin <=> Biliverdin. Bilirubin + Oxidised coenzyme F420-(gamma-Glu)n <=> Biliverdin + Reduced coenzyme F420-(gamma-Glu)n (R12481, EC 1.3.98.-). Catalysed by F420H(2)-dependent biliverdin reductase: KTR9_2383.
* Daidzin <=> Daidzein. Daidzin + H2O <=> Daidzein + beta-D-Glucose (R13051, EC 3.2.1.21). Catalysed by beta-glucosidase: KTR9_0622; beta-glucosidase: KTR9_1389.
* 2-Aminoethylphosphonate <=> Phosphonoacetaldehyde. 2-Aminoethylphosphonate + Oxygen + H2O <=> Phosphonoacetaldehyde + Ammonia + Hydrogen peroxide (R13389, EC 1.5.3.27). Catalysed by 2-(methylaminoethyl)phosphonate oxidase: KTR9_0462.
* Triuret <=> 1-Carboxybiuret. Triuret + H2O <=> 1-Carboxybiuret + Ammonia (R13636, EC 3.5.2.-). Catalysed by triuret hydrolase: KTR9_3136.

Other genes on the map
* KTR9_3901: hypothetical protein [K01822; EC 5.3.3.1]
* KTR9_4702: steroid delta-isomerase [K01822; EC 5.3.3.1]
* KTR9_1861: F0F1-type ATP synthase, subunit a [K02108]
* KTR9_1863: F0F1-type ATP synthase, subunit b [K02109]
* KTR9_1864: F0F1-type ATP synthase, delta subunit [K02109, K02113]
* KTR9_1862: F0F1-type ATP synthase, subunit c/Archaeal/vacuolar-type H+-ATPase, subunit K [K02110]
* KTR9_1865: F0F1-type ATP synthase, alpha subunit [K02111; EC 7.1.2.2, 7.2.2.1]
* KTR9_1867: F0F1-type ATP synthase, beta subunit [K02112; EC 7.1.2.2, 7.2.2.1]
* KTR9_1868: F0F1-type ATP synthase, epsilon subunit [K02114]
* KTR9_1866: F0F1-type ATP synthase, gamma subunit [K02115]
* KTR9_3322: Heme/copper-type cytochrome/quinol oxidase, subunit 1 [K02274; EC 7.1.1.9]
* KTR9_3051: Heme/copper-type cytochrome/quinol oxidase, subunit 2 [K02275; EC 7.1.1.9]
* KTR9_3045: Heme/copper-type cytochrome / quinol oxidase, subunit 3 [K02276; EC 7.1.1.9]
* KTR9_3014: Peptidoglycan glycosyltransferase [K03587; EC 3.4.16.4]
* KTR9_1751: NADH dehydrogenase, FAD-containing subunit [K03885; EC 1.6.5.9]
* KTR9_2550: NADH dehydrogenase, FAD-containing subunit [K03885; EC 1.6.5.9]
* KTR9_2628: NADH dehydrogenase, FAD-containing subunit [K03885; EC 1.6.5.9]
* KTR9_3046: ubiquinol-cytochrome c reductase cytochrome c subunit [K03889; EC 7.1.1.8]
* KTR9_3047: ubiquinol-cytochrome c reductase iron-sulfur subunit [K03890; EC 7.1.1.8]
* KTR9_3048: ubiquinol-cytochrome c reductase cytochrome b subunit [K03891; EC 7.1.1.8]
* KTR9_0033: putative transpeptidase, penicillin-binding protein [K05364]
* KTR9_1702: D-alanyl-D-alanine carboxypeptidase [K07258; EC 3.4.16.4]
* KTR9_3950: putative D-alanyl-D-alanine carboxypeptidase [K07259; EC 3.4.16.4, 3.4.21.-]
* KTR9_2480: D-alanyl-D-alanine carboxypeptidase [K07260; EC 3.4.17.14]
* KTR9_0241: hypothetical protein [K13686; EC 2.4.2.46]
* KTR9_0205: hypothetical protein [K13687; EC 2.4.2.-]
* KTR9_1496: Fatty acid desaturase [K22769; EC 1.14.19.-]
* KTR9_3600: Fatty acid desaturase [K22769; EC 1.14.19.-]
* KTR9_3601: Fatty acid desaturase [K22769; EC 1.14.19.-]
* KTR9_3973: Fatty acid desaturase [K22769; EC 1.14.19.-]
* KTR9_4081: Fatty acid desaturase [K22769; EC 1.14.19.-]
* KTR9_1497: Flavodoxin reductases (ferredoxin-NADPH reductases) family 1 [K22770]
* KTR9_3603: Flavodoxin reductases (ferredoxin-NADPH reductases) family 1 [K22770]
* KTR9_3974: Flavodoxin reductases (ferredoxin-NADPH reductases) family 1 [K22770]
* KTR9_3050: cytochrome-c oxidase [K27109; EC 7.1.1.9]
* KTR9_1789: Transcriptional regulator [K27775]

Modules complete in this genome
* Valine/isoleucine biosynthesis, pyruvate => valine / 2-oxobutanoate => isoleucine (M00019)
* Serine biosynthesis, glycerate-3P => serine (M00020)
* GABA (gamma-Aminobutyrate) shunt (M00027)
* Tetrahydrofolate biosynthesis, GTP => THF (M00126)
* C10-C20 isoprenoid biosynthesis, bacteria (M00364)
* C10-C20 isoprenoid biosynthesis, archaea (M00365)
* Histidine biosynthesis, PRPP => histidine (M00026)
* Ornithine biosynthesis, glutamate => ornithine (M00028)
* Methionine degradation (M00035)
* De novo purine biosynthesis, PRPP + glutamine => IMP (M00048)
* Adenine ribonucleotide biosynthesis, IMP => ADP,ATP (M00049)
* Guanine ribonucleotide biosynthesis, IMP => GDP,GTP (M00050)
* Pyrimidine ribonucleotide biosynthesis, UMP => UDP/UTP,CDP/CTP (M00052)
* Ectoine biosynthesis, aspartate => ectoine (M00033)
* Deoxyribonucleotide biosynthesis, ADP/GDP/CDP/UDP => dATP/dGTP/dCTP/dUTP (M00053)
* beta-Oxidation, acyl-CoA synthesis (M00086)
* Succinate dehydrogenase, prokaryotes (M00149)
* Citrate cycle, first carbon oxidation, oxaloacetate => 2-oxoglutarate (M00010)
* Citrate cycle, second carbon oxidation, 2-oxoglutarate => oxaloacetate (M00011)
* Glyoxylate cycle (M00012)
* Glycolysis, core module involving three-carbon compounds (M00002)
* Gluconeogenesis, oxaloacetate => fructose-6P (M00003)
* Pentose phosphate pathway (Pentose phosphate cycle) (M00004)
* PRPP biosynthesis, ribose-5P => PRPP (M00005)
* Pentose phosphate pathway, oxidative phase, glucose-6P => ribulose-5P (M00006)
* Glycolysis (Embden-Meyerhof pathway), glucose => pyruvate (M00001)
* NAD biosynthesis, aspartate => quinolinate => NAD (M00115)
* Pentose phosphate pathway, non-oxidative phase, fructose-6P => ribose-5P (M00007)
* Citrate cycle (TCA cycle, Krebs cycle) (M00009)
* Proline biosynthesis, glutamate => proline (M00015)
* Lysine biosynthesis, succinyl-DAP pathway, aspartate => lysine (M00016)
* Threonine biosynthesis, aspartate => homoserine => threonine (M00018)
* Coenzyme A biosynthesis, pantothenate => CoA (M00120)
* Biotin biosynthesis, pimeloyl-ACP/CoA => biotin (M00123)
* C5 isoprenoid biosynthesis, non-mevalonate pathway (M00096)
* Propanoyl-CoA metabolism, propanoyl-CoA => succinyl-CoA (M00741)
* Assimilatory sulfate reduction, sulfate => H2S (M00176)
* Cytochrome bc1 complex respiratory unit (M00151)
* Cytochrome c oxidase, prokaryotes (M00155)
* UDP-Glc biosynthesis, Glc => UDP-Glc (M00549)
* Betaine biosynthesis, choline => betaine (M00555)
* Glycine cleavage system (M00621)
* Isoleucine biosynthesis, threonine => 2-oxobutanoate => isoleucine (M00570)
* F-type ATPase, prokaryotes and chloroplasts (M00157)
* Phosphate acetyltransferase-acetate kinase pathway, acetyl-CoA => acetate (M00579)
* Leucine biosynthesis, 2-oxoisovalerate => 2-oxoisocaproate (M00432)
* Fatty acid biosynthesis, initiation (M00082)
* Fatty acid biosynthesis, elongation (M00083)
* CAM (Crassulacean acid metabolism), dark (M00168)
* Pyruvate oxidation, pyruvate => acetyl-CoA (M00307)
* beta-Oxidation (M00087)
* Phosphatidylethanolamine (PE) biosynthesis, PA => PS => PE (M00093)
* Arginine biosynthesis, ornithine => arginine (M00844)
* Siroheme biosynthesis, glutamyl-tRNA => siroheme (M00846)
* dTDP-L-Rha biosynthesis, Glc-1P => dTDP-L-Rha (M00793)
* Glycogen biosynthesis, glucose-1P => glycogen/starch (M00854)
* Lipoic acid biosynthesis, plants and bacteria, octanoyl-ACP => dihydrolipoyl-E2/H (M00881)
* Pyrimidine deoxyribonucleotide biosynthesis, UDP => dTTP (M00938)
* Betaine degradation, bacteria, betaine => pyruvate (M00975)
* Proline degradation, proline => glutamate (M00970)
* Proline metabolism (M00972)
* Heme biosynthesis, bacteria, glutamyl-tRNA => coproporphyrin III => heme (M00926)
* UDP-GlcNAc biosynthesis, prokaryotes, Fru-6P => UDP-GlcNAc (M00909)
* Pyridoxal phosphate biosynthesis, R5P + glyceraldehyde-3P + glutamine => pyridoxal-P (M00916)
* UDP-MurNAc biosynthesis, Fru-6P => UDP-MurNAc (M00995)
* GDP-L-Fuc biosynthesis, GDP-Man => GDP-L-Fuc (M01016)
* Galactofuranan biosynthesis, decaprenyl phosphate + UDP-GlcNAc (+ dTDP-Rha/UDP-Galf) => GL-5 (M00888)
* Mycolic acid biosynthesis, meromycolic acid + alpha-carboxyacyl-CoA + trehalose => TMM => TDM/mAGP/GMM (M00887)
* UDP-Galf biosynthesis, UDP-Glc => UDP-Galf (M01004)
* Meromycolic acid biosynthesis, initiation and elongation FAS II (KasA) (M00885)
* GDP-Man biosynthesis, Fru-6P => GDP-Man (M01000)

Related pathways
* Glycolysis / Gluconeogenesis; Citrate cycle (TCA cycle); Pentose phosphate pathway; Pentose and glucuronate interconversions; Fructose and mannose metabolism; Galactose metabolism; Ascorbate and aldarate metabolism; Fatty acid biosynthesis; Fatty acid degradation; Steroid biosynthesis; Secondary bile acid biosynthesis; Ubiquinone and other terpenoid-quinone biosynthesis; Oxidative phosphorylation; Arginine biosynthesis; Purine metabolism; Pyrimidine metabolism; Alanine, aspartate and glutamate metabolism; Glycine, serine and threonine metabolism; Monobactam biosynthesis; Cysteine and methionine metabolism; Valine, leucine and isoleucine degradation; Valine, leucine and isoleucine biosynthesis; Lysine biosynthesis; Lysine degradation; Penicillin and cephalosporin biosynthesis; Arginine and proline metabolism; Carbapenem biosynthesis; Histidine metabolism; Tyrosine metabolism; Phenylalanine metabolism; Chlorocyclohexane and chlorobenzene degradation; Benzoate degradation; Fluorobenzoate degradation; Tryptophan metabolism; Phenylalanine, tyrosine and tryptophan biosynthesis; Novobiocin biosynthesis; beta-Alanine metabolism; Taurine and hypotaurine metabolism; Selenocompound metabolism; Cyanoamino acid metabolism; D-Amino acid metabolism; Glutathione metabolism; Starch and sucrose metabolism; Other types of O-glycan biosynthesis; Mannose type O-glycan biosynthesis; Amino sugar and nucleotide sugar metabolism; Streptomycin biosynthesis; Polyketide sugar unit biosynthesis; Acarbose and validamycin biosynthesis; O-Antigen nucleotide sugar biosynthesis; O-Antigen repeat unit biosynthesis; Exopolysaccharide biosynthesis; Peptidoglycan biosynthesis; Teichoic acid biosynthesis; Glycerolipid metabolism; Inositol phosphate metabolism; Glycerophospholipid metabolism; alpha-Linolenic acid metabolism; Sphingolipid metabolism; Pyruvate metabolism; Dioxin degradation; Xylene degradation; Toluene degradation; Polycyclic aromatic hydrocarbon degradation; Chloroalkane and chloroalkene degradation; Naphthalene degradation; Aminobenzoate degradation; Glyoxylate and dicarboxylate metabolism; Propanoate metabolism; Styrene degradation; Butanoate metabolism; C5-Branched dibasic acid metabolism; One carbon pool by folate; Methane metabolism; Carbon fixation by Calvin cycle; Other carbon fixation pathways; Thiamine metabolism; Riboflavin metabolism; Vitamin B6 metabolism; Nicotinate and nicotinamide metabolism; Pantothenate and CoA biosynthesis; Biotin metabolism; Lipoic acid metabolism; Folate biosynthesis; Atrazine degradation; Porphyrin metabolism; Terpenoid backbone biosynthesis; Limonene degradation; Carotenoid biosynthesis; Pinene, camphor and geraniol degradation; Nitrogen metabolism; Sulfur metabolism; Caprolactam degradation; Degradation of flavonoids; Steroid degradation; Biosynthesis of various plant secondary metabolites; Biosynthesis of unsaturated fatty acids; Biosynthesis of siderophore group nonribosomal peptides
